AGORA2 Bacillus cereus HuB2 9: Glycerophospholipid metabolism (part 2 of 2)
Organism: Bacillus cereus HuB2 9
203 reactions and 87 genes.

reaction | equation | compartment | EC | gene rule | PMID
isotetradecanoyl-glycerol-3-phosphate O-acyltransferase | Glycerol 3-phosphate + H+ + fa1coa,Iso-C14:0 CoA Isotetradecanoyl-CoA -> 1-isotetradecanoyl-sn-glycerol 3-phosphate (12-methyl-tridecanoyl, iso-C14) + CoA | cytosol | 2.3.1.15 | (WP_000258971.1 or WP_000610842.1) or (IGI_RS09800 and IGI_RS08415) | -
isotetradecanoyl-1-acylglycerol-3-phosphate O-acyltransferase | 1-isotetradecanoyl-sn-glycerol 3-phosphate (12-methyl-tridecanoyl, iso-C14) + fa1coa,Iso-C14:0 CoA Isotetradecanoyl-CoA -> CoA + H+ + 1,2-diisotetradecanoyl-sn-glycerol 3-phosphate (12-methyl-tridecanoyl, iso-C14) | cytosol | 2.3.1.51 | WP_000277795.1 or IGI_RS25835 or IGI_RS16190 or WP_000616571.1 | -
isotetradecanoyl-phosphatidate cytidylyltransferase | CTP + H+ + 1,2-diisotetradecanoyl-sn-glycerol 3-phosphate (12-methyl-tridecanoyl, iso-C14) -> CDP-1,2-diisotetradecanoylglycerol (12-methyl-tridecanoyl, iso-C14) + Diphosphate | cytosol | 2.7.7.41 | WP_000813595.1 or IGI_RS08570 | -
isotetradecanoyl-CDPdiacylglycerolsn-glycerol-3-phosphate 3-phosphatidyltransferase | CDP-1,2-diisotetradecanoylglycerol (12-methyl-tridecanoyl, iso-C14) + Glycerol 3-phosphate -> CMP + H+ + Phosphatidylglycerophosphate (12-methyltridecanoyl, iso-C14) | cytosol | 2.7.8.5 | WP_001052980.1 or IGI_RS08765 | -
isotetradecanoyl-Phosphatidylglycerophosphate phosphohydrolase | H2O + Phosphatidylglycerophosphate (12-methyltridecanoyl, iso-C14) -> Phosphatidylglycerol (12-methyltridecanoyl, iso-C14) + phosphate | cytosol | 3.1.3.27 | WP_000665097.1 or (IGI_RS03865 or IGI_RS15865 or IGI_RS20830) | -
isotetradecanoyl-CDPdiacylglycerol-serine O-phosphatidyltransferase | CDP-1,2-diisotetradecanoylglycerol (12-methyl-tridecanoyl, iso-C14) + L-serine -> CMP + H+ + Phosphatidylserine (12-methyl-tridecanoyl, iso-C14) | cytosol | 2.7.8.8 | IGI_RS22280 or WP_002047420.1 or WP_000285424.1 or IGI_RS20165 | -
isotetradecanoyl-phosphatidylserine decarboxylase | H+ + Phosphatidylserine (12-methyl-tridecanoyl, iso-C14) -> CO2 + Phosphatidylethanolamine (12-methyl-tridecanoyl, iso-C14) | cytosol | 4.1.1.65 | WP_001254986.1 or IGI_RS05960 | -
isopentadecanoyl-glycerol-3-phosphate O-acyltransferase | Glycerol 3-phosphate + H+ + fa3coa,Iso-C15:0 CoA Isopentadecanoyl-CoA -> 1-isopentadecanoyl-sn-glycerol 3-phosphate (13-methyl-tetradecanoyl, iso-C15) + CoA | cytosol | 2.3.1.15 | (WP_000610842.1 or WP_000258971.1) or (IGI_RS08415 and IGI_RS09800) | -
isopentadecanoyl-1-acylglycerol-3-phosphate O-acyltransferase | 1-isopentadecanoyl-sn-glycerol 3-phosphate (13-methyl-tetradecanoyl, iso-C15) + fa3coa,Iso-C15:0 CoA Isopentadecanoyl-CoA -> CoA + H+ + 1,2-diisopentadecanoyl-sn-glycerol 3-phosphate (13-methyl-tetradecanoyl, iso-C15) | cytosol | 2.3.1.51 | IGI_RS25835 or IGI_RS16190 or WP_000616571.1 or WP_000277795.1 | -
isopentadecanoyl-phosphatidate cytidylyltransferase | CTP + H+ + 1,2-diisopentadecanoyl-sn-glycerol 3-phosphate (13-methyl-tetradecanoyl, iso-C15) -> CDP-1,2-diisopentadecanoylglycerol (13-methyl-tetradecanoyl, iso-C15) + Diphosphate | cytosol | 2.7.7.41 | IGI_RS08570 or WP_000813595.1 | -
isopentadecanoyl-CDPdiacylglycerolsn-glycerol-3-phosphate 3-phosphatidyltransferase | CDP-1,2-diisopentadecanoylglycerol (13-methyl-tetradecanoyl, iso-C15) + Glycerol 3-phosphate -> CMP + H+ + Phosphatidylglycerophosphate (13-methyltetradecanoyl, iso-C15) | cytosol | 2.7.8.5 | WP_001052980.1 or IGI_RS08765 | -
isopentadecanoyl-Phosphatidylglycerophosphate phosphohydrolase | H2O + Phosphatidylglycerophosphate (13-methyltetradecanoyl, iso-C15) -> Phosphatidylglycerol (13-methyltetradecanoyl, iso-C15) + phosphate | cytosol | 3.1.3.27 | WP_000665097.1 or (IGI_RS20830 or IGI_RS15865 or IGI_RS03865) | -
isopentadecanoyl-CDPdiacylglycerol-serine O-phosphatidyltransferase | CDP-1,2-diisopentadecanoylglycerol (13-methyl-tetradecanoyl, iso-C15) + L-serine -> CMP + H+ + Phosphatidylserine (13-methyl-tetradecanoyl, iso-C15) | cytosol | 2.7.8.8 | IGI_RS22280 or WP_000285424.1 or WP_002047420.1 or IGI_RS20165 | -
isopentadecanoyl-phosphatidylserine decarboxylase | H+ + Phosphatidylserine (13-methyl-tetradecanoyl, iso-C15) -> CO2 + Phosphatidylethanolamine (13-methyl-tetradecanoyl, iso-C15) | cytosol | 4.1.1.65 | IGI_RS05960 or WP_001254986.1 | -
isohexadecanoyl-glycerol-3-phosphate O-acyltransferase | Glycerol 3-phosphate + H+ + fa6coa,Iso-C16:0 CoA Isohexadecanoyl-CoA -> 1-isohexadecanoyl-sn-glycerol 3-phosphate (14-methyl-pentadecanoyl, iso-C16) + CoA | cytosol | 2.3.1.15 | (WP_000258971.1 or WP_000610842.1) or (IGI_RS08415 and IGI_RS09800) | -
isohexadecanoyl-1-acylglycerol-3-phosphate O-acyltransferase | 1-isohexadecanoyl-sn-glycerol 3-phosphate (14-methyl-pentadecanoyl, iso-C16) + fa6coa,Iso-C16:0 CoA Isohexadecanoyl-CoA -> CoA + H+ + 1,2-diisohexadecanoyl-sn-glycerol 3-phosphate (14-methyl-pentadecanoyl, iso-C16) | cytosol | 2.3.1.51 | WP_000277795.1 or WP_000616571.1 or IGI_RS16190 or IGI_RS25835 | -
isohexadecanoyl-phosphatidate cytidylyltransferase | CTP + H+ + 1,2-diisohexadecanoyl-sn-glycerol 3-phosphate (14-methyl-pentadecanoyl, iso-C16) -> CDP-1,2-diisohexadecanoylglycerol (14-methyl-pentadecanoyl, iso-C16) + Diphosphate | cytosol | 2.7.7.41 | IGI_RS08570 or WP_000813595.1 | -
isohexadecanoyl-CDPdiacylglycerolsn-glycerol-3-phosphate 3-phosphatidyltransferase | CDP-1,2-diisohexadecanoylglycerol (14-methyl-pentadecanoyl, iso-C16) + Glycerol 3-phosphate -> CMP + H+ + Phosphatidylglycerophosphate (14-methylpentadecanoyl, iso-C16) | cytosol | 2.7.8.5 | IGI_RS08765 or WP_001052980.1 | -
isohexadecanoyl-Phosphatidylglycerophosphate phosphohydrolase | H2O + Phosphatidylglycerophosphate (14-methylpentadecanoyl, iso-C16) -> Phosphatidylglycerol (14-methylpentadecanoyl, iso-C16) + phosphate | cytosol | 3.1.3.27 | WP_000665097.1 or (IGI_RS03865 or IGI_RS15865 or IGI_RS20830) | -
isohexadecanoyl-CDPdiacylglycerol-serine O-phosphatidyltransferase | CDP-1,2-diisohexadecanoylglycerol (14-methyl-pentadecanoyl, iso-C16) + L-serine -> CMP + H+ + Phosphatidylserine (14-methyl-pentadecanoyl, iso-C16) | cytosol | 2.7.8.8 | WP_002047420.1 or WP_000285424.1 or IGI_RS22280 or IGI_RS20165 | -
isohexadecanoyl-phosphatidylserine decarboxylase | H+ + Phosphatidylserine (14-methyl-pentadecanoyl, iso-C16) -> CO2 + Phosphatidylethanolamine (14-methyl-pentadecanoyl, iso-C16) | cytosol | 4.1.1.65 | IGI_RS05960 or WP_001254986.1 | -
isoheptadecanoyl-glycerol-3-phosphate O-acyltransferase | Glycerol 3-phosphate + fa11coa, Iso-C17:0 CoA Isoheptadecanoyl-CoA -> 1-isoheptadecanoyl-sn-glycerol 3-phosphate (15-methyl-hexadecanoyl, iso-C17) + CoA | cytosol | 2.3.1.15 | (WP_000610842.1 or WP_000258971.1) or (IGI_RS08415 and IGI_RS09800) | -
isoheptadecanoyl-1-acylglycerol-3-phosphate O-acyltransferase | 1-isoheptadecanoyl-sn-glycerol 3-phosphate (15-methyl-hexadecanoyl, iso-C17) + fa11coa, Iso-C17:0 CoA Isoheptadecanoyl-CoA -> CoA + 1,2-diisoheptadecanoyl-sn-glycerol 3-phosphate (15-methyl-hexadecanoyl, iso-C17) | cytosol | 2.3.1.51 | WP_000616571.1 or IGI_RS16190 or IGI_RS25835 or WP_000277795.1 | -
isoheptadecanoyl-phosphatidate cytidylyltransferase | CTP + H+ + 1,2-diisoheptadecanoyl-sn-glycerol 3-phosphate (15-methyl-hexadecanoyl, iso-C17) -> CDP-1,2-diisoheptadecanoylglycerol (15-methyl-hexadecanoyl, iso-C17) + Diphosphate | cytosol | 2.7.7.41 | WP_000813595.1 or IGI_RS08570 | -
isoheptadecanoyl-CDPdiacylglycerolsn-glycerol-3-phosphate 3-phosphatidyltransferase | CDP-1,2-diisoheptadecanoylglycerol (15-methyl-hexadecanoyl, iso-C17) + Glycerol 3-phosphate -> CMP + H+ + Phosphatidylglycerophosphate (15-methyl-hexadecanoyl, iso-C17) | cytosol | 2.7.8.5 | IGI_RS08765 or WP_001052980.1 | -
isoheptadecanoyl-Phosphatidylglycerophosphate phosphohydrolase | H2O + Phosphatidylglycerophosphate (15-methyl-hexadecanoyl, iso-C17) -> Phosphatidylglycerol (15-methyl-hexadecanoyl, iso-C17) + phosphate | cytosol | 3.1.3.27 | WP_000665097.1 or (IGI_RS03865 or IGI_RS15865 or IGI_RS20830) | -
isoheptadecanoyl-CDPdiacylglycerol-serine O-phosphatidyltransferase | CDP-1,2-diisoheptadecanoylglycerol (15-methyl-hexadecanoyl, iso-C17) + L-serine -> CMP + H+ + Phosphatidylserine (15-methyl-hexadecanoyl, iso-C17) | cytosol | 2.7.8.8 | IGI_RS20165 or WP_002047420.1 or WP_000285424.1 or IGI_RS22280 | -
isoheptadecanoyl-phosphatidylserine decarboxylase | H+ + Phosphatidylserine (15-methyl-hexadecanoyl, iso-C17) -> CO2 + Phosphatidylethanolamine (15-methyl-hexadecanoyl, iso-C17) | cytosol | 4.1.1.65 | IGI_RS05960 or WP_001254986.1 | -
isoheptadecanoyl-phosphatidic acid phosphatase | H2O + 1,2-diisoheptadecanoyl-sn-glycerol 3-phosphate (15-methyl-hexadecanoyl, iso-C17) -> 1,2-Diisoheptadecanoyl-sn-glycerol + phosphate | cytosol | 3.1.3.4 | - | -
isoheptadecanoyl-Diacylglycerol kinase | 1,2-Diisoheptadecanoyl-sn-glycerol + ATP -> ADP + H+ + 1,2-diisoheptadecanoyl-sn-glycerol 3-phosphate (15-methyl-hexadecanoyl, iso-C17) | cytosol | 2.7.1.107 | WP_000085758.1 or WP_000715513.1 or WP_000977668.1 or IGI_RS06140 | -
glycerol-3-phosphate cytidylyltransferase | CTP + Glycerol 3-phosphate + H+ -> CDPglycerol + Diphosphate | cytosol | 2.7.7.39 | - | -
Glycerol-3-Phosphate Dehydrogenase (NAD) | Glycerol 3-phosphate + NAD+ <-> Dihydroxyacetone phosphate + H+ + NADH | cytosol | 1.1.1.94 | IGI_RS19735 or IGI_RS19735 | -
Alkaline Phosphatase | Dihydroxyacetone phosphate + H2O -> glycerone + phosphate | cytosol | 3.1.3.1 | WP_000085634.1 or WP_000434869.1 or WP_000435005.1 or IGI_RS12515 or IGI_RS05920 or WP_000714919.1 or WP_000981473.1 or WP_000418929.1 or WP_000455364.1 | -
dihydroxyacetone kinase | ATP + glycerone -> ADP + Dihydroxyacetone phosphate + H+ | cytosol | 2.7.1.29 | IGI_RS01560 or WP_001164930.1 | -
Acyl-CoA:glycerone-phosphate O-acyltransferase | Acyl coenzyme A + Dihydroxyacetone phosphate <-> 1-acylglycerone 3-phosphate(2-) + CoA + H+ | cytosol | - | IGI_RS00830 or WP_001121528.1 | -
glycerol-3-phosphate dehydrogenase (NADP) | Glycerol 3-phosphate + NADP+ -> Dihydroxyacetone phosphate + H+ + NADPH | cytosol | 1.1.1.94 | IGI_RS19735 or IGI_RS19735 | -
glycerol-3-phosphate dehydrogenase (ubiquinone-8) | Glycerol 3-phosphate + Ubiquinone-8 -> Dihydroxyacetone phosphate + Ubiquinol-8 | cytosol | 1.1.99.5 | WP_000672820.1 | -
glycerol-3-phosphate dehydrogenase (menaquinone-8) | Glycerol 3-phosphate + Menaquinone 8 -> Dihydroxyacetone phosphate + Menaquinol 8 | cytosol | 1.1.99.5 | IGI_RS21980 | -
glycerol-3-phosphate dehydrogenase (demethylmenaquinone-8) | 2-Demethylmenaquinone 8 + Glycerol 3-phosphate -> 2-Demethylmenaquinol 8 + Dihydroxyacetone phosphate | cytosol | 1.1.99.5 | IGI_RS21980 | -
glycerol 3 phosphate dehydrogenase FAD irreversible | FAD + Glycerol 3-phosphate -> Dihydroxyacetone phosphate + FADH2 | cytosol | - | IGI_RS21980 or WP_000672820.1 | -
Phosphatidylserine syntase (n-C14:0) | CDP-1,2-ditetradecanoylglycerol + L-serine -> CMP + H+ + phosphatidylserine (ditetradecanoyl, n-C14:0) | cytosol | 2.7.8.8 | IGI_RS22280 or WP_002047420.1 or WP_000285424.1 or IGI_RS20165 | -
Phosphatidylserine decarboxylase (n-C14:0) | H+ + phosphatidylserine (ditetradecanoyl, n-C14:0) -> CO2 + phosphatidylethanolamine (ditetradecanoyl, n-C14:0) | cytosol | 4.1.1.65 | WP_001254986.1 or IGI_RS05960 | -
anteisopentadecanoyl-UDP-glucosyltransferase (monoglucosyl) | 1,2-Dianteisopentadecanoyl-sn-glycerol + UDPglucose <-> H+ + Monoglucosyl-1,2 dianteisopentadecanoylglycerol + UDP | cytosol | - | IGI_RS24510 | -
anteisopentadecanoyl-UDP-glucosyltransferase (diglucosyl) | Monoglucosyl-1,2 dianteisopentadecanoylglycerol + UDPglucose <-> Diglucosyl-1,2 dianteisopentadecanoylglycerol + H+ + UDP | cytosol | - | IGI_RS24510 | -
apolipoprotein N acyl transferase | Acetyl-CoA + H2O + 2,3,4,5-Tetrahydrodipicolinate <-> N Acetyl L 2 amino 6 oxopimelate + CoA | cytosol | 2.3.1.- | 1053209.3.1517.peg | -
6-carboxyhexanoate-CoA ligase | ATP + CoA + Pimelate -> AMP + Pimeloyl-CoA + Diphosphate | cytosol | 6.2.1.14 | - | -
CTP:D-fructose-6-phosphate 1-phosphotransferase | CTP + D-Fructose 6-phosphate <-> CDP + D-Fructose 1,6-bisphosphate + H+ | cytosol | - | IGI_RS00305 or WP_000148219.1 or IGI_RS00310 | -
1,2-Diacyl-3-beta-D-galactosyl-sn-glycerol acylhydrolase | D-Galactosyldiacylglycerol + 2 H2O <-> Galactosylglycerol + 2 R total + 2 H+ | cytosol | - | IGI_RS14530 | -
diacylglycerol kinase (n-C12:0) | 1,2-Diacyl-sn-glycerol (didodecanoyl, n-C12:0) + ATP -> ADP + H+ + 1,2-didodecanoyl-sn-glycerol 3-phosphate | cytosol | 2.7.1.107 | WP_000715513.1 or WP_000085758.1 or WP_000977668.1 or IGI_RS06140 | -
diacylglycerol kinase (n-C14:0) | 1,2-Diacyl-sn-glycerol (ditetradecanoyl, n-C14:0) + ATP -> ADP + H+ + 1,2-ditetradecanoyl-sn-glycerol 3-phosphate | cytosol | 2.7.1.107 | WP_000085758.1 or WP_000715513.1 or WP_000977668.1 or IGI_RS06140 | -
diacylglycerol kinase (n-C14:1) | 1,2-Diacyl-sn-glycerol (ditetradec-7-enoyl, n-C14:1) + ATP -> ADP + H+ + 1,2-ditetradec-7-enoyl-sn-glycerol 3-phosphate | cytosol | 2.7.1.107 | WP_000715513.1 or WP_000085758.1 or WP_000977668.1 or IGI_RS06140 | -
diacylglycerol kinase (n-C16:0) | 1,2-Diacyl-sn-glycerol (dihexadecanoyl, n-C16:0) + ATP -> ADP + H+ + 1,2-dihexadecanoyl-sn-glycerol 3-phosphate | cytosol | 2.7.1.107 | WP_000977668.1 or WP_000085758.1 or WP_000715513.1 or IGI_RS06140 | -
diacylglycerol kinase (n-C16:1) | 1,2-Diacyl-sn-glycerol (dihexadec-9-enoyl, n-C16:1) + ATP -> ADP + H+ + 1,2-dihexadec-9-enoyl-sn-glycerol 3-phosphate | cytosol | 2.7.1.107 | WP_000715513.1 or WP_000085758.1 or WP_000977668.1 or IGI_RS06140 | -
diacylglycerol kinase (n-C18:1) | 1,2-Diacyl-sn-glycerol (dioctadec-11-enoyl, n-C18:1) + ATP -> ADP + H+ + 1,2-dioctadec-11-enoyl-sn-glycerol 3-phosphate | cytosol | 2.7.1.107 | IGI_RS06140 or WP_000977668.1 or WP_000715513.1 or WP_000085758.1 | -
Ethanolamine-Phosphate Cytidylyltransferase | (2-Aminoethyl)phosphonate + CTP + H+ -> CMP-2-aminoethylphosphonate + Diphosphate | cytosol | 2.7.7.14 | IGI_RS05990 | -
Glycerophosphodiester Phosphodiesterase (Glycerophosphocholine) | sn-Glycero-3-phosphocholine + H2O -> Choline + Glycerol 3-phosphate + H+ | cytosol | 3.1.4.2, 3.1.4.46 | (IGI_RS24035 or IGI_RS00985 or WP_001226355.1 or IGI_RS06805 or WP_000724033.1 or WP_001164746.1) or (IGI_RS10285 or IGI_RS14095) | -
Choline dehydrogenase (NADP) | Choline + NADP+ <-> betaine aldehyde + H+ + NADPH | cytosol | - | WP_001158487.1 or WP_000645240.1 or WP_000643940.1 or IGI_RS05805 or IGI_RS14180 or WP_001215030.1 or IGI_RS16075 | -
Phosphatidylcholine:Sterol O-Acyltransferase | cholesterol + Phosphatidylcholine -> lysophosphatidylcholine + cholesterol ester | cytosol | 2.3.1.43 | WP_001077303.1 or IGI_RS07050 | -
Lysolecithin 2,3-acylmutase | 2-Acyl-Sn-Glycero-3-Phosphocholine <-> lysophosphatidylcholine | cytosol | - | WP_000521472.1 or IGI_RS26025 | -
Lysoplasmalogen Ethanolamine Phosphohydrolase | 1-(1-Alkenyl)-Sn-Glycero-3-Phosphoethanolamine + H2O -> 1-(1-Alkenyl)-Sn-Glycerol + O-phosphonatoethanaminium(1-) + H+ | cytosol | 3.1.4.38 | WP_000837526.1 | -
Phosphoethanolamine Cytidyltransferase | CTP + O-phosphonatoethanaminium(1-) + H+ -> CDP-ethanolamine(1-) + Diphosphate | cytosol | 2.7.7.14 | IGI_RS05990 | -
Alkyl Acylglycerol Phosphoethanolamine Transferase | 1-alkyl 2-acylglycerol + CDP-ethanolamine(1-) + H+ -> 1-alkyl 2-acylglycerol 3-phosphoethanolamine + CMP + H2O | cytosol | - | WP_000893065.1 or IGI_RS08110 | -
anteisopentadecanoyl-Diacylglycerol kinase | 1,2-Dianteisopentadecanoyl-sn-glycerol + ATP -> ADP + H+ + 1,2-dianteisopentadecanoyl-sn-glycerol 3-phosphate (12-methyl-tetradecanoyl, anteiso-C15) | cytosol | 2.7.1.107 | WP_000085758.1 or WP_000715513.1 or WP_000977668.1 or IGI_RS06140 | -
isohexadecanoyl-Diacylglycerol kinase | 1,2-Diisohexadecanoyl-sn-glycerol + ATP -> ADP + H+ + 1,2-diisohexadecanoyl-sn-glycerol 3-phosphate (14-methyl-pentadecanoyl, iso-C16) | cytosol | 2.7.1.107 | WP_000977668.1 or WP_000715513.1 or WP_000085758.1 or IGI_RS06140 | -
isopentadecanoyl-Diacylglycerol kinase | 1,2-Diisopentadecanoyl-sn-glycerol + ATP -> ADP + H+ + 1,2-diisopentadecanoyl-sn-glycerol 3-phosphate (13-methyl-tetradecanoyl, iso-C15) | cytosol | 2.7.1.107 | IGI_RS06140 or WP_000085758.1 or WP_000715513.1 or WP_000977668.1 | -
isotetradecanoyl-Diacylglycerol kinase | 1,2-Diisotetradecanoyl-sn-glycerol + ATP -> ADP + H+ + 1,2-diisotetradecanoyl-sn-glycerol 3-phosphate (12-methyl-tridecanoyl, iso-C14) | cytosol | 2.7.1.107 | IGI_RS06140 or WP_000085758.1 or WP_000715513.1 or WP_000977668.1 | -
Lysophospholipase L1 (2-acylglycerophosphoethanolamine, n-C12:0) | 1-Acyl-sn-glycero-3-phosphoethanolamine (n-C12:0) + H2O -> laurate + sn-Glycero-3-phosphoethanolamine + H+ | cytosol | 3.1.1.5 | IGI_RS18350 or IGI_RS03875 | -
Glycerophosphodiester phosphodiesterase (Glycerophosphoethanolamine) | sn-Glycero-3-phosphoethanolamine + H2O -> Ethanolamine + Glycerol 3-phosphate + H+ | cytosol | 3.1.4.46 | (IGI_RS00985 or WP_001226355.1 or IGI_RS06805 or IGI_RS24035 or WP_001164746.1 or WP_000724033.1) or (IGI_RS10285 or IGI_RS14095) | -
Lysophospholipase L1 (2-acylglycerophosphoethanolamine, n-C14:0) | 1-Acyl-sn-glycero-3-phosphoethanolamine (n-C14:0) + H2O -> sn-Glycero-3-phosphoethanolamine + H+ + tetradecanoate (n-C14:0) | cytosol | 3.1.1.5 | IGI_RS18350 or IGI_RS03875 | -
Lysophospholipase L1 (2-acylglycerophosphoethanolamine, n-C14:1) | 1-Acyl-sn-glycero-3-phosphoethanolamine (n-C14:1) + H2O -> sn-Glycero-3-phosphoethanolamine + H+ + tetradecenoate (n-C14:1) | cytosol | 3.1.1.5 | IGI_RS18350 or IGI_RS03875 | -
Lysophospholipase L1 (2-acylglycerophosphoethanolamine, n-C16:0) | 1-Acyl-sn-glycero-3-phosphoethanolamine (n-C16:0) + H2O -> sn-Glycero-3-phosphoethanolamine + H+ + Hexadecanoate (n-C16:0) | cytosol | 3.1.1.5 | IGI_RS03875 or IGI_RS18350 | -
Lysophospholipase L1 (2-acylglycerophosphoethanolamine, n-C16:1) | 1-Acyl-sn-glycero-3-phosphoethanolamine (n-C16:1) + H2O -> sn-Glycero-3-phosphoethanolamine + H+ + Hexadecenoate (n-C16:1) | cytosol | 3.1.1.5 | IGI_RS03875 or IGI_RS18350 | -
Lysophospholipase L1 (2-acylglycerophosphoethanolamine, n-C18:0) | 1-Acyl-sn-glycero-3-phosphoethanolamine (n-C18:0) + H2O -> sn-Glycero-3-phosphoethanolamine + H+ + octadecanoate (n-C18:0) | cytosol | 3.1.1.5 | IGI_RS03875 or IGI_RS18350 | -
Lysophospholipase L1 (2-acylglycerophosphoethanolamine, n-C18:1) | 1-Acyl-sn-glycero-3-phosphoethanolamine (n-C18:1) + H2O -> sn-Glycero-3-phosphoethanolamine + H+ + octadecenoate (n-C18:1) | cytosol | 3.1.1.5 | IGI_RS18350 or IGI_RS03875 | -
Lysophospholipase L1 (2-acylglycerophosphoglycerol, n-C12:0) | 1-Acyl-sn-glycero-3-phosphoglycerol (n-C12:0) + H2O -> laurate + Glycerophosphoglycerol + H+ | cytosol | 3.1.1.5 | IGI_RS03875 or IGI_RS18350 | -
Glycerophosphodiester phosphodiesterase (Glycerophosphoglycerol) | Glycerophosphoglycerol + H2O -> Glycerol 3-phosphate + Glycerol + H+ | cytosol | 3.1.4.46 | (WP_001226355.1 or IGI_RS06805 or IGI_RS00985 or IGI_RS24035 or WP_001164746.1 or WP_000724033.1) or (IGI_RS10285 or IGI_RS14095) | -
Lysophospholipase L1 (2-acylglycerophosphoglycerol, n-C14:0) | 1-Acyl-sn-glycero-3-phosphoglycerol (n-C14:0) + H2O -> Glycerophosphoglycerol + H+ + tetradecanoate (n-C14:0) | cytosol | 3.1.1.5 | IGI_RS03875 or IGI_RS18350 | -
Lysophospholipase L1 (2-acylglycerophosphoglycerol, n-C14:1) | 1-Acyl-sn-glycero-3-phosphoglycerol (n-C14:1) + H2O -> Glycerophosphoglycerol + H+ + tetradecenoate (n-C14:1) | cytosol | 3.1.1.5 | IGI_RS18350 or IGI_RS03875 | -
Lysophospholipase L1 (2-acylglycerophosphoglycerol, n-C16:0) | 1-Acyl-sn-glycero-3-phosphoglycerol (n-C16:0) + H2O -> Glycerophosphoglycerol + H+ + Hexadecanoate (n-C16:0) | cytosol | 3.1.1.5 | IGI_RS18350 or IGI_RS03875 | -
Lysophospholipase L1 (2-acylglycerophosphoglycerol, n-C16:1) | 1-Acyl-sn-glycero-3-phosphoglycerol (n-C16:1) + H2O -> Glycerophosphoglycerol + H+ + Hexadecenoate (n-C16:1) | cytosol | 3.1.1.5 | IGI_RS03875 or IGI_RS18350 | -
Lysophospholipase L1 (2-acylglycerophosphoglycerol, n-C18:0) | 1-Acyl-sn-glycero-3-phosphoglycerol (n-C18:0) + H2O -> Glycerophosphoglycerol + H+ + octadecanoate (n-C18:0) | cytosol | 3.1.1.5 | IGI_RS18350 or IGI_RS03875 | -
Lysophospholipase L1 (2-acylglycerophosphoglycerol, n-C18:1) | 1-Acyl-sn-glycero-3-phosphoglycerol (n-C18:1) + H2O -> Glycerophosphoglycerol + H+ + octadecenoate (n-C18:1) | cytosol | 3.1.1.5 | IGI_RS18350 or IGI_RS03875 | -
Lysophospholipase L2 (2-acylglycerophosphotidate, n-C12:0) | 2-dodecanoyl-sn-glycerol 3-phosphate + H2O -> laurate + Glycerol 3-phosphate + 2 H+ | cytosol | 3.1.1.5 | IGI_RS18350 or IGI_RS03875 | -
Lysophospholipase L2 (2-acylglycerophosphotidate, n-C14:0) | 2-tetradecanoyl-sn-glycerol 3-phosphate + H2O -> Glycerol 3-phosphate + 2 H+ + tetradecanoate (n-C14:0) | cytosol | 3.1.1.5 | IGI_RS03875 or IGI_RS18350 | -
Lysophospholipase L2 (2-acylglycerophosphotidate, n-C14:1) | 2-tetradec-7-enoyl-sn-glycerol 3-phosphate + H2O -> Glycerol 3-phosphate + 2 H+ + tetradecenoate (n-C14:1) | cytosol | 3.1.1.5 | IGI_RS03875 or IGI_RS18350 | -
Lysophospholipase L2 (2-acylglycerophosphotidate, n-C16:0) | 2-hexadecanoyl-sn-glycerol 3-phosphate + H2O -> Glycerol 3-phosphate + 2 H+ + Hexadecanoate (n-C16:0) | cytosol | 3.1.1.5 | IGI_RS03875 or IGI_RS18350 | -
Lysophospholipase L2 (2-acylglycerophosphotidate, n-C16:1) | 2-hexadec-9-enoyl-sn-glycerol 3-phosphate + H2O -> Glycerol 3-phosphate + 2 H+ + Hexadecenoate (n-C16:1) | cytosol | 3.1.1.5 | IGI_RS03875 or IGI_RS18350 | -
Lysophospholipase L2 (2-acylglycerophosphotidate, n-C18:0) | 2-octadecanoyl-sn-glycerol 3-phosphate + H2O -> Glycerol 3-phosphate + 2 H+ + octadecanoate (n-C18:0) | cytosol | 3.1.1.5 | IGI_RS18350 or IGI_RS03875 | -
Lysophospholipase L2 (2-acylglycerophosphotidate, n-C18:1) | 2-octadec-11-enoyl-sn-glycerol 3-phosphate + H2O -> Glycerol 3-phosphate + 2 H+ + octadecenoate (n-C18:1) | cytosol | 3.1.1.5 | IGI_RS18350 or IGI_RS03875 | -
Lysophospholipase L2 (2-acylglycerophosphoethanolamine, n-C12:0) | 2-Acyl-sn-glycero-3-phosphoethanolamine (n-C12:0) + H2O -> laurate + sn-Glycero-3-phosphoethanolamine + H+ | cytosol | 3.1.1.5 | IGI_RS18350 or IGI_RS03875 | -
Lysophospholipase L2 (2-acylglycerophosphoethanolamine, n-C14:0) | 2-Acyl-sn-glycero-3-phosphoethanolamine (n-C14:0) + H2O -> sn-Glycero-3-phosphoethanolamine + H+ + tetradecanoate (n-C14:0) | cytosol | 3.1.1.5 | IGI_RS18350 or IGI_RS03875 | -
Lysophospholipase L2 (2-acylglycerophosphoethanolamine, n-C14:1) | 2-Acyl-sn-glycero-3-phosphoethanolamine (n-C14:1) + H2O -> sn-Glycero-3-phosphoethanolamine + H+ + tetradecenoate (n-C14:1) | cytosol | 3.1.1.5 | IGI_RS18350 or IGI_RS03875 | -
Lysophospholipase L2 (2-acylglycerophosphoethanolamine, n-C16:0) | 2-Acyl-sn-glycero-3-phosphoethanolamine (n-C16:0) + H2O -> sn-Glycero-3-phosphoethanolamine + H+ + Hexadecanoate (n-C16:0) | cytosol | 3.1.1.5 | IGI_RS03875 or IGI_RS18350 | -
Lysophospholipase L2 (2-acylglycerophosphoethanolamine, n-C16:1) | 2-Acyl-sn-glycero-3-phosphoethanolamine (n-C16:1) + H2O -> sn-Glycero-3-phosphoethanolamine + H+ + Hexadecenoate (n-C16:1) | cytosol | 3.1.1.5 | IGI_RS03875 or IGI_RS18350 | -
Lysophospholipase L2 (2-acylglycerophosphoethanolamine, n-C18:0) | 2-Acyl-sn-glycero-3-phosphoethanolamine (n-C18:0) + H2O -> sn-Glycero-3-phosphoethanolamine + H+ + octadecanoate (n-C18:0) | cytosol | 3.1.1.5 | IGI_RS18350 or IGI_RS03875 | -
Lysophospholipase L2 (2-acylglycerophosphoethanolamine, n-C18:1) | 2-Acyl-sn-glycero-3-phosphoethanolamine (n-C18:1) + H2O -> sn-Glycero-3-phosphoethanolamine + H+ + octadecenoate (n-C18:1) | cytosol | 3.1.1.5 | IGI_RS03875 or IGI_RS18350 | -
Lysophospholipase L2 (2-acylglycerophosphoglycerol, n-C12:0) | 2-Acyl-sn-glycero-3-phosphoglycerol (n-C12:0) + H2O -> laurate + Glycerophosphoglycerol + H+ | cytosol | 3.1.1.5 | IGI_RS18350 or IGI_RS03875 | -
Lysophospholipase L2 (2-acylglycerophosphoglycerol, n-C14:0) | 2-Acyl-sn-glycero-3-phosphoglycerol (n-C14:0) + H2O -> Glycerophosphoglycerol + H+ + tetradecanoate (n-C14:0) | cytosol | 3.1.1.5 | IGI_RS03875 or IGI_RS18350 | -
Lysophospholipase L2 (2-acylglycerophosphoglycerol, n-C14:1) | 2-Acyl-sn-glycero-3-phosphoglycerol (n-C14:1) + H2O -> Glycerophosphoglycerol + H+ + tetradecenoate (n-C14:1) | cytosol | 3.1.1.5 | IGI_RS18350 or IGI_RS03875 | -
Lysophospholipase L2 (2-acylglycerophosphoglycerol, n-C16:0) | 2-Acyl-sn-glycero-3-phosphoglycerol (n-C16:0) + H2O -> Glycerophosphoglycerol + H+ + Hexadecanoate (n-C16:0) | cytosol | 3.1.1.5 | IGI_RS18350 or IGI_RS03875 | -
Lysophospholipase L2 (2-acylglycerophosphoglycerol, n-C16:1) | 2-Acyl-sn-glycero-3-phosphoglycerol (n-C16:1) + H2O -> Glycerophosphoglycerol + H+ + Hexadecenoate (n-C16:1) | cytosol | 3.1.1.5 | IGI_RS18350 or IGI_RS03875 | -
Lysophospholipase L2 (2-acylglycerophosphoglycerol, n-C18:0) | 2-Acyl-sn-glycero-3-phosphoglycerol (n-C18:0) + H2O -> Glycerophosphoglycerol + H+ + octadecanoate (n-C18:0) | cytosol | 3.1.1.5 | IGI_RS03875 or IGI_RS18350 | -
Lysophospholipase L2 (2-acylglycerophosphoglycerol, n-C18:1) | 2-Acyl-sn-glycero-3-phosphoglycerol (n-C18:1) + H2O -> Glycerophosphoglycerol + H+ + octadecenoate (n-C18:1) | cytosol | 3.1.1.5 | IGI_RS18350 or IGI_RS03875 | -
CTP:N-methylethanolamine-phosphate cytidylyltransferase | N-methylethanolaminium phosphate(1-) + CTP + H+ <-> CDP-N-methylethanolamine + Diphosphate | cytosol | - | IGI_RS26435 or WP_000288308.1 | -